Others in Yersinia enterocolitica subsp palearctica YO527
Subsystem of AGORA2 Yersinia enterocolitica subsp palearctica YO527, a genome-scale metabolic model of Yersinia enterocolitica subsp palearctica YO527, version 2.01. It holds 4 reactions and 5 genes.

- NG,NG-Dimethyl-L-arginine + H2O ⇌ L-citrulline + Dimethylamine in the cytosol. NG,NG-Dimethyl-L-arginine dimethylamidohydrolase (EC 3.5.3.18), encoded by YEPO527_RS20030.
- NADP+ + Protein dithiol ⇌ H+ + NADPH + Protein disulfide in the cytosol. NADPH protein-disulfide oxidoreductase, encoded by YEPO527_RS16890.
- ATP + Dephospho-CoA + H+ ⇌ Adenine + 2-(5-triphosphoribosyl)-3-dephospho-CoA in the cytosol. triphosphoribosyl-dephospho-CoA synthase, encoded by WP_005162121.1 or YEPO527_RS15865.
- H2O + Peptide-L-methionine + Oxidized thioredoxin ⇌ Peptide-L-methionine (R)-S-oxide + Reduced thioredoxin in the cytosol. Peptide-methionine thioredoxin-disulfide S-oxidoreductase, encoded by YEPO527_RS19310.